Path2Models BMID000000141216: Glycerolipid metabolism
Organism: Sulfurimonas denitrificans (strain ATCC 33889 / DSM 1251)
4 reactions and 9 genes.
The model assigns no subsystems; reactions are grouped by the KEGG pathway of their KEGG reaction, so a group may be only a fragment of its pathway. Arrows are two-way because the pipeline did not curate directions.

reaction | equation | compartment | EC | gene rule | PMID
acyl-CoA:1-acyl-sn-glycerol-3-phosphate 2-O-acyltransferase | a 1,2-diacylglycerol-3-phosphate + CoA <=> 1-acyl-sn-glycerol 3-phosphate + acyl-CoA | intracellular | 2.3.1.51 | Suden_0310 or Suden_0487 or MetaCyc_GH9P_508_MONOMER | -
acyl-CoA:sn-glycerol-3-phosphate 1-O-acyltransferase | CoA + 1-acyl-sn-glycerol 3-phosphate <=> acyl-CoA + sn-glycerol 3-phosphate(2-) | intracellular | 2.3.1.15 | Suden_0666 or Suden_1772 or MetaCyc_GH9P_696_MONOMER or MetaCyc_GH9P_1827_MONOMER | -
ATP:1,2-diacylglycerol 3-phosphotransferase | H(+) + a 1,2-diacylglycerol-3-phosphate + ADP <=> ATP + 1,2-diacyl-sn-glycerol | intracellular | 2.7.1.107 | Suden_0318 or MetaCyc_GH9P_329_MONOMER | -
1,2-diacyl-sn-glycerol 3-phosphate phosphohydrolase | 1,2-diacyl-sn-glycerol + phosphate <=> a 1,2-diacylglycerol-3-phosphate + H2O | intracellular | 3.1.3.4, 3.1.3.81 | Suden_0318 | -

Genes: Suden_0310, Suden_0487, MetaCyc_GH9P_508_MONOMER, Suden_0666, Suden_1772, MetaCyc_GH9P_696_MONOMER, MetaCyc_GH9P_1827_MONOMER, Suden_0318, MetaCyc_GH9P_329_MONOMER